Chlorocyclohexane and chlorobenzene degradation in an organism or community that the file does not name
Subsystem of 699035.5.PATRIC.KEGGprot.bhi (csbl/cdifficile_diet_interactions), a genome-scale metabolic model of an organism or community that the file does not name. It holds 7 reactions and 4 genes.
The model file names no subsystems; reactions are grouped by the subsystem or pathway that their identifiers have in BiGG, VMH, KEGG or MetaCyc, so a group may be only a fragment of its pathway.
Identifiers like pla:Plav_2252 are KEGG genes, often of other species, which seem to stand in for this genome's matching genes.

- trans-4-Carboxymethylenebut-2-en-4-olide + H2O <=> Maleylacetate + H+ in the cytosol. 4-carboxymethylenebut-2-en-4-olide lactonohydrolase (EC 3.1.1.45), encoded by pla:Plav_2252 or bmu:Bmul_4825.
- 4-Carboxymethylenebut-2-en-4-olide + H2O <=> H+ + Maleylacetate in the cytosol. 4-Carboxymethylenebut-2-en-4-olide lactonohydrolase (EC 3.1.1.45), encoded by pla:Plav_2252 or bmu:Bmul_4825.
- 2,5-Dichloro-carboxymethylenebut-2-en-4-olide + H2O => 2,5-Dichloro-4-oxohex-2-enedioate + H+ in the cytosol. 4-carboxymethylenebut-2-en-4-olide lactonohydrolase (EC 3.1.1.45), encoded by pla:Plav_2252 or bmu:Bmul_4825.
- 2,3,5-Trichlorodienelactone + H2O => 2,3,5-Trichloromaleylacetate + H+ in the cytosol. 2,3,5-trichlorodienelactone lactonohydrolase (EC 3.1.1.45), encoded by pla:Plav_2252 or bmu:Bmul_4825.
- Chloroacetic acid + H2O <=> Cl- + H+ + Glycolate in the cytosol. Chloroacetic acid halidohydrolase (EC 3.8.1.2, 3.8.1.3), encoded by cdf:CD630_17350.
- 3-Chloro-cis,cis-muconate + H+ <=> Protoanemonin + CO2 + Cl- in the cytosol. rxn03691 (EC 5.5.1.1), encoded by psuu:Psuf_018500.
- Protoanemonin + H2O <=> cis-Acetylacrylate + H+ in the cytosol. Protoanemonin lactonohydrolase (EC 3.1.1.45), encoded by pla:Plav_2252 or bmu:Bmul_4825.